A KEGG organism pathway
Organism: Cereibacter azotoformans (Prokaryotes > Bacteria > Alphaproteobacteria > Cereibacter)
Derived from the reference map by orthology, which does not show that the pathway is active here.

## Reactions
- Sulfate => Adenylyl sulfate. ATP + Sulfate <=> Diphosphate + Adenylyl sulfate (R00529, EC 2.7.7.4). Catalysed by sulfate adenylyltransferase: LV780_01085.
- 3'-Phosphoadenylyl sulfate => Sulfite. Thioredoxin + 3'-Phosphoadenylyl sulfate <=> Thioredoxin disulfide + Sulfite + Adenosine 3',5'-bisphosphate (R02021, EC 1.8.4.8). Catalysed by phosphoadenosine phosphosulfate reductase: LV780_01475.
- Sulfite => Hydrogen sulfide. Hydrogen sulfide + 3 NADP+ + 3 H2O <=> Sulfite + 3 NADPH + 3 H+ (R00858, EC 1.8.1.2). Catalysed by sulfite reductase (NADPH) hemoprotein beta-component: LV780_01480.
- Thiosulfate => Sulfate. Thiosulfate + 5 H2O + 8 Ferricytochrome c <=> 2 Sulfate + 8 Ferrocytochrome c + 10 H+ (R10151). Catalysed by L-cysteine S-thiosulfotransferase: soxA (LV780_16095); L-cysteine S-thiosulfotransferase: soxX (LV780_16080); S-sulfosulfanyl-L-cysteine sulfohydrolase: soxB (LV780_16100); sulfane dehydrogenase subunit SoxC: soxC (LV780_16105); sulfur-oxidizing protein SoxY: LV780_08560, soxY (LV780_16085); sulfur-oxidizing protein SoxZ: soxZ (LV780_16090).
- Hydrogen sulfide => Sulfur. Hydrogen sulfide + 2 Ferricytochrome c <=> Sulfur + 2 Ferrocytochrome c + 2 H+ (R09499, EC 1.8.2.3). Catalysed by sulfide dehydrogenase [flavocytochrome c] flavoprotein chain: LV780_16115.
- Hydrogen sulfide => L-Cysteine. O-Acetyl-L-serine + Hydrogen sulfide <=> L-Cysteine + Acetate (R00897, EC 2.5.1.47). Catalysed by cysteine synthase: LV780_03390, cysK (LV780_13285).

This pathway is Sulfur cycle - Cereibacter azotoformans.
KEGG pathway cazt01320
Class: Pathway map

Sulfur is one of the six most common chemical elements CHNOPS that constitute living organisms. This map shows a biogeochemical cycle of sulfur compounds and how different microorganisms are responsible for chemical transformations under different environments including atmospheric, hydrospheric and lithospheric environments. Details of chemical reactions and responsible enzymes are shown in map00920 for Sulfur metabolism. Here chemical transformations are represented by KEGG modules, including sulfur reduction from elemental sulfur to hydrogen sulfide by sulfur-reducing bacteria and archaea, sulfide oxidation from hydrogen sulfide to elemental sulfur by sulfur-oxidizing phototrophs, sulfur oxidataion from thiosulfate to sulfate by sulfur-oxidizing chemotrophs, dissimilatory sulfate reduction by sulfate-reducing bacteria and archaea, and assimilatory sulfate reduction by both prokaryotes and eukaryotes excluding animals.

## Modules complete in this genome
- Cysteine biosynthesis, serine => cysteine (M00021)
- Sulfur oxidation, SOX system, thiosulfate => sulfate (M00595)
